One carbon pool by folate in Staphylococcus saprophyticus subsp. saprophyticus ATCC 15305 = NCTC 7292
Subsystem of KBase model GCF_000010125.1, a genome-scale metabolic model of Staphylococcus saprophyticus subsp. saprophyticus ATCC 15305 = NCTC 7292. It holds 7 reactions and 6 genes.
The model file names no subsystems; reactions are grouped by the subsystem or pathway that their identifiers have in BiGG, VMH, KEGG or MetaCyc, so a group may be only a fragment of its pathway.

1. 5-methyltetrahydrofolate:NADP+ oxidoreductase, EC 1.5.1.20
   NADP + 5-Methyltetrahydrofolate <=> NADPH + H+ + 5-10-Methylenetetrahydrofolate  (cytosol)
   Genes: SSP_RS12125

2. 5,10-methylenetetrahydrofolate:NADP+ oxidoreductase, EC 1.5.1.5
   NADP + 5-10-Methylenetetrahydrofolate <=> NADPH + 5-10-Methenyltetrahydrofolate  (cytosol)
   Genes: folD [SSP_RS08685]

3. 5,10-Methenyltetrahydrofolate 5-hydrolase(decyclizing), EC 3.5.4.9
   H2O + 5-10-Methenyltetrahydrofolate <=> H+ + 10-Formyltetrahydrofolate  (cytosol)
   Genes: folD [SSP_RS08685]

4. 5-methyltetrahydrofolate:NAD+ oxidoreductase, EC 1.5.1.20
   NAD + 5-Methyltetrahydrofolate <=> NADH + H+ + 5-10-Methylenetetrahydrofolate  (cytosol)
   Genes: SSP_RS12125

5. 5-Formyltetrahydrofolate cyclo-ligase (ADP-forming), EC 6.3.3.2
   ATP + 5-Formyltetrahydrofolate => ADP + Phosphate + 5-10-Methenyltetrahydrofolate  (cytosol)
   Genes: SSP_RS06135

6. 5,6,7,8-Tetrahydrofolate:NADP+ oxidoreductase, EC 1.5.1.3
   NADP + Tetrahydrofolate <=> NADPH + H+ + Dihydrofolate  (cytosol)
   Genes: SSP_RS06790 and SSP_RS00590 and SSP_RS06680

7. Dihydrofolate:NADP+ oxidoreductase, EC 1.5.1.3
   NADP + Dihydrofolate <=> NADPH + H+ + Folate  (cytosol)
   Genes: SSP_RS06790 and SSP_RS06680 and SSP_RS00590